Glycolysis / Gluconeogenesis in Mycobacterium tuberculosis H37Rv
Subsystem of ecMycoModel_max (Blanka-Izso/GECKO), a genome-scale metabolic model of Mycobacterium tuberculosis H37Rv. It holds 32 reactions and 23 genes.
The model file names no subsystems; reactions are grouped by the subsystem or pathway that their identifiers have in BiGG, VMH, KEGG or MetaCyc, so a group may be only a fragment of its pathway.

- Dihydrolipolprotein + NAD+ + 0.0650101 prot_Rv3303c -> H+ + Lipoylprotein + NADH in the cytosol. Glycine-cleavage complex (EC 1.8.1.4), encoded by lpdA [Rv3303c]. KEGG R03815; MetaNetX MNXR100069.
- ATP + D-Glucose 1-phosphate + H+ + 0.0328821 prot_Rv1213 -> ADPglucose + Diphosphate in the cytosol. Glucose-1-phosphate adenylyltransferase (EC 2.7.7.27), encoded by glgC [Rv1213]. Rhea 12122, 12121; KEGG R00948; MetaNetX MNXR100243.
- D-Glycerate 2-phosphate + 0.0542995 prot_Rv1023 -> H2O + Phosphoenolpyruvate in the cytosol. Enolase (EC 4.2.1.11), encoded by eno [Rv1023]. Rhea 10166, 10165; KEGG R00658; MetaNetX MNXR97932.
- H2O + Phosphoenolpyruvate + 0.366566 prot_Rv1023 -> D-Glycerate 2-phosphate in the cytosol. Enolase (reversible) (EC 4.2.1.11), encoded by eno [Rv1023]. Rhea 10166, 10165; KEGG R00658; MetaNetX MNXR97932.
- D-Glycerate 2-phosphate + 0.00190521 prot_Rv3214 -> 3-Phospho-D-glycerate in the cytosol. Phosphoglycerate mutase (EC 5.4.2.1, 5.4.2.11, 5.4.2.12), encoded by gpm2 [Rv3214]. Rhea 15902, 15903; KEGG R01518; MetaNetX MNXR102547.
- 3-Phospho-D-glycerate + ATP + 0.0128915 prot_Rv1437 -> 3-Phospho-D-glyceroyl phosphate + ADP in the cytosol. Phosphoglycerate kinase (EC 2.7.2.3), encoded by pgk [Rv1437]. Rhea 14801, 14804; KEGG R01512; MetaNetX MNXR102538.
- 3-Phospho-D-glyceroyl phosphate + H+ + NADH + 0.135774 prot_Rv1436 -> Glyceraldehyde 3-phosphate + NAD+ + Phosphate in the cytosol. Glyceraldehyde-3-phosphate dehydrogenase (reversible) (EC 1.2.1.12, 1.2.1.59), encoded by gap [Rv1436]. Rhea 10303, 10300; KEGG R01061; MetaNetX MNXR100040.
- Dihydroxyacetone phosphate + Glyceraldehyde 3-phosphate + 5075.56 prot_Rv0363c -> D-Fructose 1,6-bisphosphate in the cytosol. Fructose-bisphosphate aldolase (reversible) (EC 4.1.2.13), encoded by fba [Rv0363c]. Rhea 14729, 14732; KEGG R01068; MetaNetX MNXR99459.
- D-Fructose 1,6-bisphosphate + 0.337246 prot_Rv0363c -> Dihydroxyacetone phosphate + Glyceraldehyde 3-phosphate in the cytosol. Fructose-bisphosphate aldolase (EC 4.1.2.13), encoded by fba [Rv0363c]. Rhea 14729, 14732; KEGG R01068; MetaNetX MNXR99459.
- Dihydroxyacetone phosphate + 0.0104269 prot_Rv1438 -> Glyceraldehyde 3-phosphate in the cytosol. Triose-phosphate isomerase (EC 5.3.1.1), encoded by tpi [Rv1438]. Rhea 18587, 18588; KEGG R01015; MetaNetX MNXR104918.
- Glyceraldehyde 3-phosphate + NAD+ + Phosphate + 0.0225962 prot_Rv1436 -> 3-Phospho-D-glyceroyl phosphate + H+ + NADH in the cytosol. Glyceraldehyde-3-phosphate dehydrogenase (EC 1.2.1.12, 1.2.1.59), encoded by gap [Rv1436]. Rhea 10303, 10300; KEGG R01061; MetaNetX MNXR100040.
- 3-Phospho-D-glyceroyl phosphate + ADP + 0.00448485 prot_Rv1437 -> 3-Phospho-D-glycerate + ATP in the cytosol. Phosphoglycerate kinase (reversible) (EC 2.7.2.3), encoded by pgk [Rv1437]. Rhea 14801, 14804; KEGG R01512; MetaNetX MNXR102538.
- 3-Phospho-D-glycerate + 0.00190521 prot_Rv3214 -> D-Glycerate 2-phosphate in the cytosol. Phosphoglycerate mutase (reversible) (EC 5.4.2.1, 5.4.2.11, 5.4.2.12), encoded by gpm2 [Rv3214]. Rhea 15902, 15903; KEGG R01518; MetaNetX MNXR102547.
- D-Glycerate 2-phosphate + 0.00236241 prot_Rv0489 -> 3-Phospho-D-glycerate in the cytosol. Phosphoglycerate mutase (EC 5.4.2.1, 5.4.2.11, 5.4.2.12), encoded by gpm1 [Rv0489]. Rhea 15902, 15903; KEGG R01518; MetaNetX MNXR102547.
- 3-Phospho-D-glycerate + 0.00236241 prot_Rv0489 -> D-Glycerate 2-phosphate in the cytosol. Phosphoglycerate mutase (reversible) (EC 5.4.2.1, 5.4.2.11, 5.4.2.12), encoded by gpm1 [Rv0489]. Rhea 15902, 15903; KEGG R01518; MetaNetX MNXR102547.
- Glyceraldehyde 3-phosphate + 0.000111396 prot_Rv1438 -> Dihydroxyacetone phosphate in the cytosol. Triose-phosphate isomerase (reversible) (EC 5.3.1.1), encoded by tpi [Rv1438]. Rhea 18587, 18588; KEGG R01015; MetaNetX MNXR104918.
- D-Fructose 1,6-bisphosphate + H2O + 0.180215 prot_Rv1099c -> D-Fructose 6-phosphate + Phosphate in the cytosol. Fructose-bisphosphatase (EC 3.1.3.11), encoded by glpX [Rv1099c]. Rhea 11067, 11065; MetaNetX MNXR99465.
- ATP + D-Fructose 6-phosphate + 0.163889 prot_Rv2029c + 0.170736 prot_Rv3010c -> ADP + D-Fructose 1,6-bisphosphate + H+ in the cytosol. Phosphofructokinase (EC 2.7.1.11), encoded by pfkB [Rv2029c] and pfkA [Rv3010c]. Rhea 16111, 16109; MetaNetX MNXR102507.
- D-Fructose 1,6-bisphosphate + H2O + 0.134611 prot_Rv2131c -> D-Fructose 6-phosphate + Phosphate in the cytosol. Fructose-bisphosphatase (EC 3.1.3.11), encoded by cysQ [Rv2131c]. Rhea 11067, 11065; MetaNetX MNXR99465.
- D-Fructose 6-phosphate + 0.0256295 prot_Rv0946c -> D-Glucose 6-phosphate in the cytosol. Glucose-6-phosphate isomerase (reversible) (EC 5.3.1.9), encoded by pgi [Rv0946c]. MetaNetX MNXR102535.
- D-Glucose 6-phosphate + H2O + 0.0108841 prot_Rv2702 -> D-Glucose + Phosphate in the cytosol. Glucose-6-phosphate phosphatase (EC 3.1.3.9, 3.1.3.58), encoded by ppgK [Rv2702]. Rhea 16691, 16689; KEGG R00303; MetaNetX MNXR99912.
- D-Glucose + Phosphate + 0.0108841 prot_Rv2702 -> D-Glucose 6-phosphate + H2O in the cytosol. Glucose-6-phosphate phosphatase (reversible) (EC 3.1.3.9, 3.1.3.58), encoded by ppgK [Rv2702]. Rhea 16691, 16689; KEGG R00303; MetaNetX MNXR99912.
- D-Glucose 6-phosphate + 0.00602502 prot_Rv0946c -> D-Fructose 6-phosphate in the cytosol. Glucose-6-phosphate isomerase (EC 5.3.1.9), encoded by pgi [Rv0946c]. MetaNetX MNXR102535.
- ATP + D-Glucose + 0.00510649 prot_Rv2702 -> ADP + D-Glucose 6-phosphate + H+ in the cytosol. Hexokinase (D-glucose:ATP) (EC 2.7.1.1, 2.7.1.2), encoded by ppgK [Rv2702]. Rhea 17827, 17828; KEGG R00299; MetaNetX MNXR100612.
- ATP + D-Glucose + 0.00544925 prot_Rv0650 -> ADP + D-Glucose 6-phosphate + H+ in the cytosol. Hexokinase (D-glucose:ATP) (EC 2.7.1.1, 2.7.1.2), encoded by Rv0650. Rhea 17827, 17828; KEGG R00299; MetaNetX MNXR100612.
- CO2 + GDP + Phosphoenolpyruvate + 0.983216 prot_Rv0211 -> GTP + Oxaloacetate in the cytosol. Phosphoenolpyruvate carboxykinase (GTP) (reversible) (EC 4.1.1.32), encoded by pckA [Rv0211]. Rhea 10388, 10389; KEGG R00431; MetaNetX MNXR102487.
- GTP + Oxaloacetate + 0.345947 prot_Rv0211 -> CO2 + GDP + Phosphoenolpyruvate in the cytosol. Phosphoenolpyruvate carboxykinase (GTP) (EC 4.1.1.32), encoded by pckA [Rv0211]. Rhea 10388, 10389; KEGG R00431; MetaNetX MNXR102487.
- ADP + H+ + Phosphoenolpyruvate + 0.00439537 prot_Rv1617 -> ATP + Pyruvate in the cytosol. Pyruvate kinase (EC 2.7.1.40), encoded by pykA [Rv1617]. Rhea 18160, 18159; KEGG R00200; MetaNetX MNXR103371.
- H+ + NADH + Pyruvate + 0.00731944 prot_Rv0694 -> L-Lactate + NAD+ in the cytosol. L-lactate dehydrogenase (reversible) (EC 1.1.1.27), encoded by Rv0694. Rhea 23447, 23445; KEGG R00703; MetaNetX MNXR101040.
- L-Lactate + NAD+ + 0.292778 prot_Rv0694 -> H+ + NADH + Pyruvate in the cytosol. L-lactate dehydrogenase (EC 1.1.1.27), encoded by Rv0694. Rhea 23447, 23445; KEGG R00703; MetaNetX MNXR101040.
- CoA + NAD+ + Pyruvate + 0.0281424 prot_Rv0462 + 0.032628 prot_Rv2215 + 0.0591209 prot_Rv2241 -> Acetyl-CoA + CO2 + NADH in the cytosol. Pyruvate dehydrogenase (EC 1.8.1.4, 1.2.1.51, 1.2.4.1, 2.3.1.12), encoded by aceE [Rv2241] and dlaT [Rv2215] and lpdC [Rv0462]. Rhea 28043, 28045; KEGG R00209; MetaNetX MNXR102425.
- CoA + NAD+ + Pyruvate + 0.0204372 prot_Rv0843 -> Acetyl-CoA + CO2 + NADH in the cytosol. Pyruvate dehydrogenase (EC 1.8.1.4, 1.2.1.51, 1.2.4.1, 2.3.1.12), encoded by Rv0843. Rhea 28043, 28045; KEGG R00209; MetaNetX MNXR102425.

Genes: eno, fba, glpX, cysQ, ppgK, gap, lpdA, glgC, Rv0650, Rv0694, aceE, dlaT, lpdC, Rv0843, pckA, pfkB, pfkA, pgi, pgk, gpm2, gpm1, pykA, tpi